SRR9205666.asm1 (Gibbons-Lab/2021_microbiome_course_data): Aromatic Compounds Degradation, B Ketoadipate pathway
Organism: an organism or community that the file does not name
5 reactions and 1 gene.
The model file names no subsystems; reactions are grouped by the subsystem or pathway that their identifiers have in BiGG, VMH, KEGG or MetaCyc, so a group may be only a fragment of its pathway.

- 3-Dehydroshikimate => 3,4-Dihydroxybenzoate + H2O in the cytosol. Dehydroshikimate dehydratase (EC 4.2.1.118), no gene assigned. Rhea 24848, 24849; KEGG R01627; MetaNetX MNXR97453.
- 3,4-Dihydroxybenzoate + O2 => Cis,cis-Butadiene-1,2,4-tricarboxylate + 2 H+ in the cytosol. Protocatechuate 3 4 dioxygenase (EC 1.13.11.3), no gene assigned. Rhea 10084, 10085; KEGG R01631; MetaNetX MNXR102399.
- Cis,cis-Butadiene-1,2,4-tricarboxylate + H+ => 4-Carboxymuconolactone in the cytosol. 3 carboxy cis cis muconate cycloisomerase (EC 5.5.1.2), no gene assigned. Rhea 23656, 23657; KEGG R03307; MetaNetX MNXR101765.
- 5-Oxo-4,5-dihydrofuran-2-acetate + H2O => 3-Oxoadipate + H+ in the cytosol. 3-oxoadipate enol-lactone hydrolase (EC 3.1.1.24), encoded by k141_55_56. Rhea 10184, 10185; KEGG R02991; MetaNetX MNXR102247.
- 3-Oxoadipate + Succinyl-CoA => 3-Oxoadipyl-CoA + Succinate in the cytosol. 3-oxoadipate CoA-transferase (EC 2.8.3.6), no gene assigned. Rhea 12048, 12049; KEGG R02990; MetaNetX MNXR94940.